Reactions with no subsystem in an organism or community that the file does not name (part 2 of 3)
Subsystem of Nwino SBML fbc format (chaplenf/microBiome-v2.1), a genome-scale metabolic model of an organism or community that the file does not name. It holds 353 reactions and 191 genes.

116. 13-methyl-trans-tetra-dec-2-enoyl-ACP:NAD+ oxidoreductase (A-specific), EC 1.3.1.0
   NADH + H+ + 13-methyl-trans-tetra-dec-2-enoyl-ACP => NAD + 13-methyl-tetra-decanoyl-ACP  (cytosol)
   Genes: peg__SBML_DOT__29 [peg_._29]

117. 13-methyl-tetra-decanoyl-ACP:malonyl-[acyl-carrier-protein] C-acyltransferase (decarboxylating), EC 2.3.1.0
   H+ + Malonyl-acyl-carrierprotein- + 13-methyl-tetra-decanoyl-ACP => CO2 + ACP + 15-methyl-3-oxo-hexa-decanoyl-ACP  (cytosol)
   Genes: peg__SBML_DOT__1307 [peg_._1307] and peg__SBML_DOT__1406 [peg_._1406]

118. 15-methyl-3-oxo-hexa-decanoyl-ACP:NADP+ oxidoreductase, EC 1.1.1.0
   NADPH + H+ + 15-methyl-3-oxo-hexa-decanoyl-ACP <=> NADP + 15-methyl-3-hydroxy-hexa-decanoyl-ACP  (cytosol)
   Genes: peg__SBML_DOT__1309 [peg_._1309]

119. 15-methyl-3-hydroxy-hexa-decanoyl-ACP hydro-lyase, EC 4.2.1.0
   15-methyl-3-hydroxy-hexa-decanoyl-ACP <=> H2O + 15-methyl-trans-hexa-dec-2-enoyl-ACP  (cytosol)
   Genes: peg__SBML_DOT__2007 [peg_._2007] or peg__SBML_DOT__2041 [peg_._2041]

120. 15-methyl-trans-hexa-dec-2-enoyl-ACP:NAD+ oxidoreductase (A-specific), EC 1.3.1.0
   NADH + H+ + 15-methyl-trans-hexa-dec-2-enoyl-ACP => NAD + 15-methyl-hexa-decanoyl-ACP  (cytosol)
   Genes: peg__SBML_DOT__29 [peg_._29]

121. 4-methyl-3-oxo-hexanoyl-ACP:NADP+ oxidoreductase, EC 1.1.1.0
   NADPH + H+ + 4-methyl-3-oxo-hexanoyl-ACP <=> NADP + 4-methyl-3-hydroxy-hexanoyl-ACP  (cytosol)
   Genes: peg__SBML_DOT__1309 [peg_._1309]

122. 4-methyl-3-hydroxy-hexanoyl-ACP hydro-lyase, EC 4.2.1.0
   4-methyl-3-hydroxy-hexanoyl-ACP <=> H2O + 4-methyl-trans-hex-2-enoyl-ACP  (cytosol)
   Genes: peg__SBML_DOT__2007 [peg_._2007] or peg__SBML_DOT__2041 [peg_._2041]

123. 4-methyl-trans-hex-2-enoyl-ACP:NAD+ oxidoreductase (A-specific), EC 1.3.1.0
   NADH + H+ + 4-methyl-trans-hex-2-enoyl-ACP => NAD + 4-methyl-hexanoyl-ACP  (cytosol)
   Genes: peg__SBML_DOT__29 [peg_._29]

124. 4-methyl-hexanoyl-ACP:malonyl-[acyl-carrier-protein] C-acyltransferase (decarboxylating), EC 2.3.1.0
   H+ + Malonyl-acyl-carrierprotein- + 4-methyl-hexanoyl-ACP => CO2 + ACP + 6-methyl-3-oxo-octanoyl-ACP  (cytosol)
   Genes: peg__SBML_DOT__1307 [peg_._1307] and peg__SBML_DOT__1406 [peg_._1406]

125. 6-methyl-3-oxo-octanoyl-ACP:NADP+ oxidoreductase, EC 1.1.1.0
   NADPH + H+ + 6-methyl-3-oxo-octanoyl-ACP <=> NADP + 6-methyl-3-hydroxy-octanoyl-ACP  (cytosol)
   Genes: peg__SBML_DOT__1309 [peg_._1309]

126. 6-methyl-3-hydroxy-octanoyl-ACP hydro-lyase, EC 4.2.1.0
   6-methyl-3-hydroxy-octanoyl-ACP <=> H2O + 6-methyl-trans-oct-2-enoyl-ACP  (cytosol)
   Genes: peg__SBML_DOT__2007 [peg_._2007] or peg__SBML_DOT__2041 [peg_._2041]

127. 6-methyl-trans-oct-2-enoyl-ACP:NAD+ oxidoreductase (A-specific), EC 1.3.1.0
   NADH + H+ + 6-methyl-trans-oct-2-enoyl-ACP => NAD + 6-methyl-octanoyl-ACP  (cytosol)
   Genes: peg__SBML_DOT__29 [peg_._29]

128. 6-methyl-octanoyl-ACP:malonyl-[acyl-carrier-protein] C-acyltransferase (decarboxylating), EC 2.3.1.0
   H+ + Malonyl-acyl-carrierprotein- + 6-methyl-octanoyl-ACP => CO2 + ACP + 8-methyl-3-oxo-decanoyl-ACP  (cytosol)
   Genes: peg__SBML_DOT__1307 [peg_._1307] and peg__SBML_DOT__1406 [peg_._1406]

129. 8-methyl-3-oxo-decanoyl-ACP:NADP+ oxidoreductase, EC 1.1.1.0
   NADPH + H+ + 8-methyl-3-oxo-decanoyl-ACP <=> NADP + 8-methyl-3-hydroxy-decanoyl-ACP  (cytosol)
   Genes: peg__SBML_DOT__1309 [peg_._1309]

130. 8-methyl-3-hydroxy-decanoyl-ACP hydro-lyase, EC 4.2.1.0
   8-methyl-3-hydroxy-decanoyl-ACP <=> H2O + 8-methyl-trans-dec-2-enoyl-ACP  (cytosol)
   Genes: peg__SBML_DOT__2007 [peg_._2007] or peg__SBML_DOT__2041 [peg_._2041]

131. 8-methyl-trans-dec-2-enoyl-ACP:NAD+ oxidoreductase (A-specific), EC 1.3.1.0
   NADH + H+ + 8-methyl-trans-dec-2-enoyl-ACP => NAD + 8-methyl-decanoyl-ACP  (cytosol)
   Genes: peg__SBML_DOT__29 [peg_._29]

132. 8-methyl-decanoyl-ACP:malonyl-[acyl-carrier-protein] C-acyltransferase (decarboxylating), EC 2.3.1.0
   H+ + Malonyl-acyl-carrierprotein- + 8-methyl-decanoyl-ACP => CO2 + ACP + 10-methyl-3-oxo-dodecanoyl-ACP  (cytosol)
   Genes: peg__SBML_DOT__1307 [peg_._1307] and peg__SBML_DOT__1406 [peg_._1406]

133. 10-methyl-3-oxo-dodecanoyl-ACP:NADP+ oxidoreductase, EC 1.1.1.0
   NADPH + H+ + 10-methyl-3-oxo-dodecanoyl-ACP <=> NADP + 10-methyl-3-hydroxy-dodecanoyl-ACP  (cytosol)
   Genes: peg__SBML_DOT__1309 [peg_._1309]

134. 10-methyl-3-hydroxy-dodecanoyl-ACP hydro-lyase, EC 4.2.1.0
   10-methyl-3-hydroxy-dodecanoyl-ACP <=> H2O + 10-methyl-trans-dodec-2-enoyl-ACP  (cytosol)
   Genes: peg__SBML_DOT__2007 [peg_._2007] or peg__SBML_DOT__2041 [peg_._2041]

135. 10-methyl-trans-dodec-2-enoyl-ACP:NAD+ oxidoreductase (A-specific), EC 1.3.1.0
   NADH + H+ + 10-methyl-trans-dodec-2-enoyl-ACP => NAD + 10-methyl-dodecanoyl-ACP  (cytosol)
   Genes: peg__SBML_DOT__29 [peg_._29]

136. 10-methyl-dodecanoyl-ACP:malonyl-[acyl-carrier-protein] C-acyltransferase (decarboxylating), EC 2.3.1.0
   H+ + Malonyl-acyl-carrierprotein- + 10-methyl-dodecanoyl-ACP => CO2 + ACP + 12-methyl-3-oxo-tetra-decanoyl-ACP  (cytosol)
   Genes: peg__SBML_DOT__1307 [peg_._1307] and peg__SBML_DOT__1406 [peg_._1406]

137. 12-methyl-3-oxo-tetra-decanoyl-ACP:NADP+ oxidoreductase, EC 1.1.1.0
   NADPH + H+ + 12-methyl-3-oxo-tetra-decanoyl-ACP <=> NADP + 12-methyl-3-hydroxy-tetra-decanoyl-ACP  (cytosol)
   Genes: peg__SBML_DOT__1309 [peg_._1309]

138. 12-methyl-3-hydroxy-tetra-decanoyl-ACP hydro-lyase, EC 4.2.1.0
   12-methyl-3-hydroxy-tetra-decanoyl-ACP <=> H2O + 12-methyl-trans-tetra-dec-2-enoyl-ACP  (cytosol)
   Genes: peg__SBML_DOT__2007 [peg_._2007] or peg__SBML_DOT__2041 [peg_._2041]

139. 12-methyl-trans-tetra-dec-2-enoyl-ACP:NAD+ oxidoreductase (A-specific), EC 1.3.1.0
   NADH + H+ + 12-methyl-trans-tetra-dec-2-enoyl-ACP => NAD + 12-methyl-tetra-decanoyl-ACP  (cytosol)
   Genes: peg__SBML_DOT__29 [peg_._29]

140. 12-methyl-tetra-decanoyl-ACP:malonyl-[acyl-carrier-protein] C-acyltransferase (decarboxylating), EC 2.3.1.0
   H+ + Malonyl-acyl-carrierprotein- + 12-methyl-tetra-decanoyl-ACP => CO2 + ACP + 14-methyl-3-oxo-hexa-decanoyl-ACP  (cytosol)
   Genes: peg__SBML_DOT__1307 [peg_._1307] and peg__SBML_DOT__1406 [peg_._1406]

141. 14-methyl-3-oxo-hexa-decanoyl-ACP:NADP+ oxidoreductase, EC 1.1.1.0
   NADPH + H+ + 14-methyl-3-oxo-hexa-decanoyl-ACP <=> NADP + 14-methyl-3-hydroxy-hexa-decanoyl-ACP  (cytosol)
   Genes: peg__SBML_DOT__1309 [peg_._1309]

142. 14-methyl-3-hydroxy-hexa-decanoyl-ACP hydro-lyase, EC 4.2.1.0
   14-methyl-3-hydroxy-hexa-decanoyl-ACP <=> H2O + 14-methyl-trans-hexa-dec-2-enoyl-ACP  (cytosol)
   Genes: peg__SBML_DOT__2007 [peg_._2007] or peg__SBML_DOT__2041 [peg_._2041]

143. 14-methyl-trans-hexa-dec-2-enoyl-ACP:NAD+ oxidoreductase (A-specific), EC 1.3.1.0
   NADH + H+ + 14-methyl-trans-hexa-dec-2-enoyl-ACP => NAD + 14-methyl-hexa-decanoyl-ACP  (cytosol)
   Genes: peg__SBML_DOT__29 [peg_._29]

144. Lysophospholipase L1 (2-acylglycerophosphotidate, n-C16:0) (periplasm), EC 3.1.1.5
   H2O + 1-hexadecanoyl-sn-glycerol 3-phosphate <=> H+ + Glycerol-3-phosphate + Palmitate  (cytosol)
   Genes: peg__SBML_DOT__2754 [peg_._2754]

145. Phosphatidylglycerol synthase (n-C16:0), EC 2.7.8.5
   Glycerol-3-phosphate + CDP-1,2-dihexadecanoylglycerol <=> CMP + Phosphatidylglycerophosphate dihexadecanoyl  (cytosol)
   Genes: peg__SBML_DOT__2425 [peg_._2425]

146. phosphatidylglycerol phosphate phosphatase (n-C16:0), EC 3.1.3.27
   H2O + Phosphatidylglycerophosphate dihexadecanoyl => Phosphate + H+ + Phosphatidylglycerol dihexadecanoyl  (cytosol)
   Genes: peg__SBML_DOT__2448 [peg_._2448]

147. cardiolipin synthase (periplasmic, n-C16:0)
   2 Phosphatidylglycerol dihexadecanoyl <=> Glycerol + cardiolipin tetrahexadecanoyl  (cytosol)

148. cardiolipin synthase (periplasmic, n-C16:1)
   2 Phosphatidylglycerol dihexadec-9-enoyl <=> Glycerol + cardiolipin tetrahexadec-9-enoyl  (cytosol)

149. cardiolipin synthase (periplasmic, n-C18:0)
   <=> Glycerol + cardiolipin tetraoctadecanoyl  (cytosol)

150. cardiolipin synthase (periplasmic, n-C18:1)
   <=> Glycerol + cardiolipin tetraoctadec-11-enoyl  (cytosol)

151. Glycerophosphodiester phosphodiesterase (Glycerophosphoglycerol), EC 3.1.4.46
   H2O + Glycerophosphoglycerol <=> Glycerol-3-phosphate + Glycerol  (cytosol)
   Genes: peg__SBML_DOT__1467 [peg_._1467]

152. Lysophospholipase L1 (2-acylglycerophosphotidate, n-C18:0) (periplasm), EC 3.1.1.5
   H2O + 1-octadecanoyl-sn-glycerol 3-phosphate <=> H+ + Glycerol-3-phosphate + ocdca  (cytosol)
   Genes: peg__SBML_DOT__2754 [peg_._2754]

153. Lysophospholipase L2 (2-acylglycerophosphotidate, n-C18:0), EC 3.1.1.5
   H2O + 2-octadecanoyl-sn-glycerol 3-phosphate <=> H+ + Glycerol-3-phosphate + ocdca  (cytosol)
   Genes: peg__SBML_DOT__2754 [peg_._2754]

154. glycerol-3-phosphate acyltransferase (C18:1), EC 2.3.1.15
   Glycerol-3-phosphate + Octadecenoyl-ACP => ACP + 1-octadec-11-enoyl-sn-glycerol 3-phosphate  (cytosol)
   Genes: peg__SBML_DOT__1381 [peg_._1381] and peg__SBML_DOT__1405 [peg_._1405]

155. Lysophospholipase L1 (2-acylglycerophosphotidate, n-C18:1) (periplasm), EC 3.1.1.5
   H2O + 1-octadec-11-enoyl-sn-glycerol 3-phosphate <=> H+ + Glycerol-3-phosphate + octadecenoate  (cytosol)
   Genes: peg__SBML_DOT__2754 [peg_._2754]

156. Phosphatidylglycerol synthase (n-C14:1), EC 2.7.8.5
   Glycerol-3-phosphate + CDP-1,2-ditetradec-7-enoylglycerol <=> CMP + Phosphatidylglycerophosphate ditetradec-7-enoyl  (cytosol)
   Genes: peg__SBML_DOT__2425 [peg_._2425]

157. glycerol-3-phosphate dehydrogenase (menaquinone-8), EC 1.1.99.5
   Glycerol-3-phosphate + Menaquinone 8 => Glycerone-phosphate + Menaquinol 8  (cytosol)
   Genes: peg__SBML_DOT__3000 [peg_._3000]

158. fumarate reductase, EC 1.3.99.1
   Fumarate + Menaquinol 8 <=> Succinate + Menaquinone 8  (cytosol)
   Genes: peg__SBML_DOT__2877 [peg_._2877] and peg__SBML_DOT__2878 [peg_._2878] and peg__SBML_DOT__2879 [peg_._2879] and peg__SBML_DOT__2880 [peg_._2880]

159. fumarate reductase, EC 1.3.99.1
   Fumarate + 2-Demethylmenaquinol 8 <=> Succinate + 2-Demethylmenaquinone 8  (cytosol)
   Genes: peg__SBML_DOT__2877 [peg_._2877] and peg__SBML_DOT__2878 [peg_._2878] and peg__SBML_DOT__2879 [peg_._2879] and peg__SBML_DOT__2880 [peg_._2880]

160. S-adenosylmethione:2-demethylmenaquinone methyltransferase
   S-Adenosyl-L-methionine + 2-Demethylmenaquinone 8 => S-Adenosyl-homocysteine + H+ + Menaquinone 8  (cytosol)
   Genes: peg__SBML_DOT__38 [peg_._38]

161. S-adenosyl-L-methionine:(E)-prop-1-ene-1,2,3-tricarboxylate, EC 2.1.1.144
   S-Adenosyl-L-methionine + trans-Aconitate <=> S-Adenosyl-homocysteine + (E)-3-(Methoxycarbonyl)pent-2-enedioate  (cytosol)
   Genes: peg__SBML_DOT__2381 [peg_._2381]

162. Methyltransferase, EC 2.1.1.-
   S-Adenosyl-homocysteine + H+ + 5-Methyltetrahydropteroyltri-L-glutamate <=> S-Adenosyl-L-methionine + Tetrahydropteroyltri-L-glutamate  (cytosol)
   Genes: peg__SBML_DOT__2693 [peg_._2693]

163. Biotin synthase, EC 2.8.1.6
   S-Adenosyl-L-methionine + S + Dethiobiotin => L-Methionine + H+ + BIOT + 5'-Deoxyadenosine  (cytosol)
   Genes: peg__SBML_DOT__713 [peg_._713]

164. dihydroorotic acid (menaquinone-8), EC 1.3.3.1
   S-Dihydroorotate + Menaquinone 8 => Orotate + Menaquinol 8  (cytosol)
   Genes: peg__SBML_DOT__155 [peg_._155]

165. Glycolate oxidase
   Glycolate + Menaquinone 8 => Glyoxalate + Menaquinol 8  (cytosol)
   Genes: peg__SBML_DOT__394 [peg_._394] and peg__SBML_DOT__2502 [peg_._2502] and peg__SBML_DOT__2503 [peg_._2503] and peg__SBML_DOT__2504 [peg_._2504] Closed in the default model.

166. Glycolate oxidase
   Glycolate + 2-Demethylmenaquinone 8 => Glyoxalate + 2-Demethylmenaquinol 8  (cytosol)
   Genes: peg__SBML_DOT__394 [peg_._394] and peg__SBML_DOT__2502 [peg_._2502] and peg__SBML_DOT__2503 [peg_._2503] and peg__SBML_DOT__2504 [peg_._2504] Closed in the default model.

167. Lysophospholipase L1 (2-acylglycerophosphotidate, n-C12:0) (periplasm), EC 3.1.1.5
   H2O + 1-dodecanoyl-sn-glycerol 3-phosphate <=> H+ + Glycerol-3-phosphate + ddca  (cytosol)
   Genes: peg__SBML_DOT__2754 [peg_._2754]

168. isopentadecanoyl-CDPdiacylglycerol:sn-glycerol-3-phosphate 3-phosphatidyltransferase, EC 2.7.8.5
   Glycerol-3-phosphate + CDP-1,2-diisopentadecanoylglycerol <=> CMP + Diisopentadecanoylphosphatidylglycerophosphate  (cytosol)
   Genes: peg__SBML_DOT__2425 [peg_._2425]

169. Lysophospholipase L2 (2-acylglycerophosphotidate, n-C16:1), EC 3.1.1.5
   H2O + 2-hexadec-9-enoyl-sn-glycerol 3-phosphate <=> H+ + Glycerol-3-phosphate + hexadecenoate  (cytosol)
   Genes: peg__SBML_DOT__2754 [peg_._2754]

170. glycerol-3-phosphate acyltransferase (C16:1), EC 2.3.1.15
   Glycerol-3-phosphate + Hexadecenoyl-ACP => ACP + 1-hexadec-9-enoyl-sn-glycerol 3-phosphate  (cytosol)
   Genes: peg__SBML_DOT__1381 [peg_._1381] and peg__SBML_DOT__1405 [peg_._1405]

171. Lysophospholipase L1 (2-acylglycerophosphotidate, n-C16:1) (periplasm), EC 3.1.1.5
   H2O + 1-hexadec-9-enoyl-sn-glycerol 3-phosphate <=> H+ + Glycerol-3-phosphate + hexadecenoate  (cytosol)
   Genes: peg__SBML_DOT__2754 [peg_._2754]

172. Lysophospholipase L1 (2-acylglycerophosphotidate, n-C14:1) (periplasm), EC 3.1.1.5
   H2O + 1-tetradec-7-enoyl-sn-glycerol 3-phosphate <=> H+ + Glycerol-3-phosphate + tetradecenoate  (cytosol)
   Genes: peg__SBML_DOT__2754 [peg_._2754]

173. Lysophospholipase L2 (2-acylglycerophosphotidate, n-C14:0), EC 3.1.1.5
   H2O + 2-tetradecanoyl-sn-glycerol 3-phosphate <=> H+ + Glycerol-3-phosphate + Myristic acid  (cytosol)
   Genes: peg__SBML_DOT__2754 [peg_._2754]

174. anteisopentadecanoyl-CDPdiacylglycerol:sn-glycerol-3-phosphate 3-phosphatidyltransferase, EC 2.7.8.5
   Glycerol-3-phosphate + CDP-1,2-dianteisopentadecanoylglycerol <=> CMP + Dianteisopentadecanoylphosphatidylglycerophosphate  (cytosol)
   Genes: peg__SBML_DOT__2425 [peg_._2425]

175. Phosphatidylglycerol synthase (n-C18:1), EC 2.7.8.5
   Glycerol-3-phosphate + CDP-1,2-dioctadec-11-enoylglycerol <=> CMP + Phosphatidylglycerophosphate dioctadec-11-enoyl  (cytosol)
   Genes: peg__SBML_DOT__2425 [peg_._2425]

176. phosphatidylglycerol phosphate phosphatase (n-C18:1), EC 3.1.3.27
   H2O + Phosphatidylglycerophosphate dioctadec-11-enoyl => Phosphate + H+  (cytosol)
   Genes: peg__SBML_DOT__2448 [peg_._2448]

177. Phosphatidylglycerol synthase (n-C14:0), EC 2.7.8.5
   Glycerol-3-phosphate + CDP-1,2-ditetradecanoylglycerol <=> CMP + Phosphatidylglycerophosphate ditetradecanoyl  (cytosol)
   Genes: peg__SBML_DOT__2425 [peg_._2425]

178. Lysophospholipase L2 (2-acylglycerophosphotidate, n-C12:0), EC 3.1.1.5
   H2O + 2-dodecanoyl-sn-glycerol 3-phosphate <=> H+ + Glycerol-3-phosphate + ddca  (cytosol)
   Genes: peg__SBML_DOT__2754 [peg_._2754]

179. isohexadecanoyl-CDPdiacylglycerol:sn-glycerol-3-phosphate 3-phosphatidyltransferase, EC 2.7.8.5
   Glycerol-3-phosphate + CDP-1,2-diisohexadecanoylglycerol <=> CMP + Diisohexadecanoylphosphatidylglycerophosphate  (cytosol)
   Genes: peg__SBML_DOT__2425 [peg_._2425]

180. Phosphatidylglycerol synthase (n-C12:0), EC 2.7.8.5
   Glycerol-3-phosphate + CDP-1,2-didodecanoylglycerol <=> CMP + Phosphatidylglycerophosphate didodecanoyl  (cytosol)
   Genes: peg__SBML_DOT__2425 [peg_._2425]

181. isotetradecanoyl-CDPdiacylglycerol:sn-glycerol-3-phosphate 3-phosphatidyltransferase, EC 2.7.8.5
   Glycerol-3-phosphate + CDP-1,2-diisotetradecanoylglycerol <=> CMP + Diisotetradecanoylphosphatidylglycerophosphate  (cytosol)
   Genes: peg__SBML_DOT__2425 [peg_._2425]

182. glycerol-3-phosphate acyltransferase (C14:0), EC 2.3.1.15
   Glycerol-3-phosphate + Myristoyl-ACP => ACP + 1-tetradecanoyl-sn-glycerol 3-phosphate  (cytosol)
   Genes: peg__SBML_DOT__1381 [peg_._1381] and peg__SBML_DOT__1405 [peg_._1405]

183. Phosphatidylglycerol synthase (n-C16:1), EC 2.7.8.5
   Glycerol-3-phosphate + CDP-1,2-dihexadec-9-enoylglycerol <=> CMP + Phosphatidylglycerophosphate dihexadec-9-enoyl  (cytosol)
   Genes: peg__SBML_DOT__2425 [peg_._2425]

184. phosphatidylglycerol phosphate phosphatase (n-C16:1), EC 3.1.3.27
   H2O + Phosphatidylglycerophosphate dihexadec-9-enoyl => Phosphate + H+ + Phosphatidylglycerol dihexadec-9-enoyl  (cytosol)
   Genes: peg__SBML_DOT__2448 [peg_._2448]

185. Lysophospholipase L2 (2-acylglycerophosphotidate, n-C18:1), EC 3.1.1.5
   H2O + 2-octadec-11-enoyl-sn-glycerol 3-phosphate <=> H+ + Glycerol-3-phosphate + octadecenoate  (cytosol)
   Genes: peg__SBML_DOT__2754 [peg_._2754]

186. Lysophospholipase L2 (2-acylglycerophosphotidate, n-C14:1), EC 3.1.1.5
   H2O + 2-tetradec-7-enoyl-sn-glycerol 3-phosphate <=> H+ + Glycerol-3-phosphate + tetradecenoate  (cytosol)
   Genes: peg__SBML_DOT__2754 [peg_._2754]

187. palmitoyl-glycerol-3-phosphate O-acyltransferase, EC 2.3.1.15
   Glycerol-3-phosphate + Palmitoyl-CoA => CoA + 1-hexadecanoyl-sn-glycerol 3-phosphate  (cytosol)
   Genes: peg__SBML_DOT__1381 [peg_._1381] and peg__SBML_DOT__1405 [peg_._1405]

188. Phosphatidylglycerol synthase (n-C18:0), EC 2.7.8.5
   Glycerol-3-phosphate + CDP-1,2-dioctadecanoylglycerol <=> CMP + Phosphatidylglycerophosphate dioctadecanoyl  (cytosol)
   Genes: peg__SBML_DOT__2425 [peg_._2425]

189. phosphatidylglycerol phosphate phosphatase (n-C18:0), EC 3.1.3.27
   H2O + Phosphatidylglycerophosphate dioctadecanoyl => Phosphate + H+  (cytosol)
   Genes: peg__SBML_DOT__2448 [peg_._2448]

190. glycerol-3-phosphate acyltransferase (C18:0), EC 2.3.1.15
   Glycerol-3-phosphate + Octadecanoyl-ACP => ACP + 1-octadecanoyl-sn-glycerol 3-phosphate  (cytosol)
   Genes: peg__SBML_DOT__1381 [peg_._1381] and peg__SBML_DOT__1405 [peg_._1405]

191. 1-hexadecanoyl-sn-glycerol 3-phosphate O-acyltransferase (n-C16:0), EC 2.3.1.51
   Octadecanoyl-ACP + 1-octadecanoyl-sn-glycerol 3-phosphate => ACP + 1,2-dioctadecanoyl-sn-glycerol 3-phosphate  (cytosol)

192. CDP-diacylglycerol synthetase (n-C18:0), EC 2.7.7.41
   CTP + 1,2-dioctadecanoyl-sn-glycerol 3-phosphate <=> PPi + CDP-1,2-dioctadecanoylglycerol  (cytosol)
   Genes: peg__SBML_DOT__2045 [peg_._2045]

193. Phosphatidylserine syntase (n-C18:0), EC 2.7.8.8
   L-Serine + CDP-1,2-dioctadecanoylglycerol => CMP + H+ + phosphatidylserine dioctadecanoyl  (cytosol)
   Genes: peg__SBML_DOT__1997 [peg_._1997]

194. Phosphatidylserine decarboxylase (n-C18:0), EC 4.1.1.65
   2 H+ + phosphatidylserine dioctadecanoyl <=> CO2 + phosphatidylethanolamine dioctadecanoyl  (cytosol)
   Genes: peg__SBML_DOT__1996 [peg_._1996]

195. glycerol-3-phosphate acyltransferase (C12:0), EC 2.3.1.15
   Glycerol-3-phosphate + Dodecanoyl-ACP => ACP + 1-dodecanoyl-sn-glycerol 3-phosphate  (cytosol)
   Genes: peg__SBML_DOT__1381 [peg_._1381] and peg__SBML_DOT__1405 [peg_._1405]

196. glycerol-3-phosphate acyltransferase (C14:1), EC 2.3.1.15
   Glycerol-3-phosphate + Tetradecenoyl-ACP => ACP + 1-tetradec-7-enoyl-sn-glycerol 3-phosphate  (cytosol)
   Genes: peg__SBML_DOT__1381 [peg_._1381] and peg__SBML_DOT__1405 [peg_._1405]

197. Lysophospholipase L1 (2-acylglycerophosphoglycerol, n-C14:1) (periplasm), EC 3.1.1.5
   H2O + 1-Acyl-sn-glycero-3-phosphoglycerol tetradec-7-enoyl <=> H+ + Glycerophosphoglycerol + tetradecenoate  (cytosol)
   Genes: peg__SBML_DOT__2754 [peg_._2754]

198. Lysophospholipase L2 (2-acylglycerophosphoglycerol, n-C14:1), EC 3.1.1.5
   H2O + 2-Acyl-sn-glycero-3-phosphoglycerol tetradec-7-enoyl <=> H+ + Glycerophosphoglycerol + tetradecenoate  (cytosol)
   Genes: peg__SBML_DOT__2754 [peg_._2754]

199. Lysophospholipase L2 (2-acylglycerophosphoglycerol, n-C16:1), EC 3.1.1.5
   H2O + 2-Acyl-sn-glycero-3-phosphoglycerol hexadec-9-enoyl <=> H+ + Glycerophosphoglycerol + hexadecenoate  (cytosol)
   Genes: peg__SBML_DOT__2754 [peg_._2754]

200. Lysophospholipase L2 (2-acylglycerophosphoglycerol, n-C16:0), EC 3.1.1.5
   H2O + 2-Acyl-sn-glycero-3-phosphoglycerol hexadecanoyl <=> H+ + Palmitate + Glycerophosphoglycerol  (cytosol)
   Genes: peg__SBML_DOT__2754 [peg_._2754]

201. Lysophospholipase L1 (2-acylglycerophosphoglycerol, n-C16:0) (periplasm), EC 3.1.1.5
   H2O + 1-Acyl-sn-glycero-3-phosphoglycerol hexadecanoyl <=> H+ + Palmitate + Glycerophosphoglycerol  (cytosol)
   Genes: peg__SBML_DOT__2754 [peg_._2754]

202. Lysophospholipase L2 (2-acylglycerophosphoethanolamine, n-C16:0), EC 3.1.1.5
   H2O + 2-Acyl-sn-glycero-3-phosphoethanolamine (n-C16:0) <=> H+ + Palmitate + Glycerophosphoethanolamine  (cytosol)
   Genes: peg__SBML_DOT__2754 [peg_._2754]

203. Lysophospholipase L1 (2-acylglycerophosphoethanolamine, n-C16:0) (periplasm), EC 3.1.1.5
   H2O + 1-Acyl-sn-glycero-3-phosphoethanolamine hexadecanoyl <=> H+ + Palmitate + Glycerophosphoethanolamine  (cytosol)
   Genes: peg__SBML_DOT__2754 [peg_._2754]

204. Lysophospholipase L2 (2-acylglycerophosphoethanolamine, n-C14:1), EC 3.1.1.5
   H2O + 2-Acyl-sn-glycero-3-phosphoethanolamine tetradec-7-enoyl <=> H+ + Glycerophosphoethanolamine + tetradecenoate  (cytosol)
   Genes: peg__SBML_DOT__2754 [peg_._2754]

205. Lysophospholipase L1 (2-acylglycerophosphoethanolamine, n-C12:0) (periplasm), EC 3.1.1.5
   H2O + 1-Acyl-sn-glycero-3-phosphoethanolamine dodecanoyl <=> H+ + Glycerophosphoethanolamine + ddca  (cytosol)
   Genes: peg__SBML_DOT__2754 [peg_._2754]

206. Lysophospholipase L2 (2-acylglycerophosphoethanolamine, n-C12:0), EC 3.1.1.5
   H2O + 2-Acyl-sn-glycero-3-phosphoethanolamine dodecanoyl <=> H+ + Glycerophosphoethanolamine + ddca  (cytosol)
   Genes: peg__SBML_DOT__2754 [peg_._2754]

207. Lysophospholipase L1 (2-acylglycerophosphoethanolamine, n-C14:1) (periplasm), EC 3.1.1.5
   H2O + 1-Acyl-sn-glycero-3-phosphoethanolamine tetradec-7-enoyl <=> H+ + Glycerophosphoethanolamine + tetradecenoate  (cytosol)
   Genes: peg__SBML_DOT__2754 [peg_._2754]

208. Lysophospholipase L1 (2-acylglycerophosphoethanolamine, n-C16:1) (periplasm), EC 3.1.1.5
   H2O + 1-Acyl-sn-glycero-3-phosphoethanolamine hexadec-9-enoyl <=> H+ + Glycerophosphoethanolamine + hexadecenoate  (cytosol)
   Genes: peg__SBML_DOT__2754 [peg_._2754]

209. Lysophospholipase L1 (2-acylglycerophosphoethanolamine, n-C18:1) (periplasm), EC 3.1.1.5
   H2O + L-2-Lysophosphatidylethanolamine <=> H+ + Glycerophosphoethanolamine + octadecenoate  (cytosol)
   Genes: peg__SBML_DOT__2754 [peg_._2754]

210. Lysophospholipase L2 (2-acylglycerophosphoethanolamine, n-C18:1), EC 3.1.1.5
   H2O + 2-Acyl-sn-glycero-3-phosphoethanolamine octadec-11-enoyl <=> H+ + Glycerophosphoethanolamine + octadecenoate  (cytosol)
   Genes: peg__SBML_DOT__2754 [peg_._2754]

211. Lysophospholipase L1 (2-acylglycerophosphoethanolamine, n-C14:0) (periplasm), EC 3.1.1.5
   H2O + 1-Acyl-sn-glycero-3-phosphoethanolamine tetradecanoyl <=> H+ + Glycerophosphoethanolamine + Myristic acid  (cytosol)
   Genes: peg__SBML_DOT__2754 [peg_._2754]

212. Lysophospholipase L2 (2-acylglycerophosphoethanolamine, n-C14:0), EC 3.1.1.5
   H2O + 2-Acyl-sn-glycero-3-phosphoethanolamine tetradecanoyl <=> H+ + Glycerophosphoethanolamine + Myristic acid  (cytosol)
   Genes: peg__SBML_DOT__2754 [peg_._2754]

213. Lysophospholipase L2 (2-acylglycerophosphoethanolamine, n-C18:0), EC 3.1.1.5
   H2O + 2-Acyl-sn-glycero-3-phosphoethanolamine (n-C18:0) <=> H+ + Glycerophosphoethanolamine + ocdca  (cytosol)
   Genes: peg__SBML_DOT__2754 [peg_._2754]

214. Lysophospholipase L2 (2-acylglycerophosphoethanolamine, n-C16:1), EC 3.1.1.5
   H2O + 2-Acyl-sn-glycero-3-phosphoethanolamine hexadec-9-enoyl <=> H+ + Glycerophosphoethanolamine + hexadecenoate  (cytosol)
   Genes: peg__SBML_DOT__2754 [peg_._2754]

215. fatty-acid--CoA ligase (hexadecenoate), peroxisomal
   ATP + CoA + H+ + hexadecenoate => PPi + AMP + Hexadecenoyl-CoA  (cytosol)

216. Lysophospholipase L1 (2-acylglycerophosphoglycerol, n-C16:1) (periplasm), EC 3.1.1.5
   H2O + 1-Acyl-sn-glycero-3-phosphoglycerol hexadec-9-enoyl <=> H+ + Glycerophosphoglycerol + hexadecenoate  (cytosol)
   Genes: peg__SBML_DOT__2754 [peg_._2754]

217. Lysophospholipase L2 (2-acylglycerophosphoglycerol, n-C12:0), EC 3.1.1.5
   H2O + 2-Acyl-sn-glycero-3-phosphoglycerol dodecanoyl <=> H+ + ddca + Glycerophosphoglycerol  (cytosol)
   Genes: peg__SBML_DOT__2754 [peg_._2754]

218. Lysophospholipase L1 (2-acylglycerophosphoglycerol, n-C12:0) (periplasm), EC 3.1.1.5
   H2O + 1-Acyl-sn-glycero-3-phosphoglycerol dodecanoyl <=> H+ + ddca + Glycerophosphoglycerol  (cytosol)
   Genes: peg__SBML_DOT__2754 [peg_._2754]

219. Lysophospholipase L2 (2-acylglycerophosphoglycerol, n-C18:0), EC 3.1.1.5
   H2O + 2-Acyl-sn-glycero-3-phosphoglycerol octadecanoyl <=> H+ + ocdca + Glycerophosphoglycerol  (cytosol)
   Genes: peg__SBML_DOT__2754 [peg_._2754]

220. Lysophospholipase L1 (2-acylglycerophosphoglycerol, n-C18:0) (periplasm), EC 3.1.1.5
   H2O + 1-Acyl-sn-glycero-3-phosphoglycerol octadecanoyl <=> H+ + ocdca + Glycerophosphoglycerol  (cytosol)
   Genes: peg__SBML_DOT__2754 [peg_._2754]

221. Lysophospholipase L2 (2-acylglycerophosphoglycerol, n-C14:0), EC 3.1.1.5
   H2O + 2-Acyl-sn-glycero-3-phosphoglycerol tetradecanoyl <=> H+ + Glycerophosphoglycerol + Myristic acid  (cytosol)
   Genes: peg__SBML_DOT__2754 [peg_._2754]

222. Lysophospholipase L1 (2-acylglycerophosphoglycerol, n-C14:0) (periplasm), EC 3.1.1.5
   H2O + 1-Acyl-sn-glycero-3-phosphoglycerol tetradecanoyl <=> H+ + Glycerophosphoglycerol + Myristic acid  (cytosol)
   Genes: peg__SBML_DOT__2754 [peg_._2754]

223. Lysophospholipase L1 (2-acylglycerophosphoglycerol, n-C18:1) (periplasm), EC 3.1.1.5
   H2O + 1-Acyl-sn-glycero-3-phosphoglycerol octadec-11-enoyl <=> H+ + Glycerophosphoglycerol + octadecenoate  (cytosol)
   Genes: peg__SBML_DOT__2754 [peg_._2754]

224. Lysophospholipase L2 (2-acylglycerophosphoglycerol, n-C18:1), EC 3.1.1.5
   H2O + 2-Acyl-sn-glycero-3-phosphoglycerol octadec-11-enoyl <=> H+ + Glycerophosphoglycerol + octadecenoate  (cytosol)
   Genes: peg__SBML_DOT__2754 [peg_._2754]

225. CDP-diacylglycerol synthetase (n-C18:1), EC 2.7.7.41
   CTP + 1,2-dioctadec-11-enoyl-sn-glycerol 3-phosphate <=> PPi + CDP-1,2-dioctadec-11-enoylglycerol  (cytosol)
   Genes: peg__SBML_DOT__2045 [peg_._2045]

226. Phosphatidylserine syntase (n-C18:1), EC 2.7.8.8
   L-Serine + CDP-1,2-dioctadec-11-enoylglycerol => CMP + H+ + phosphatidylserine dioctadec-11-enoyl  (cytosol)
   Genes: peg__SBML_DOT__1997 [peg_._1997]

227. Phosphatidylserine decarboxylase (n-C18:1), EC 4.1.1.65
   2 H+ + phosphatidylserine dioctadec-11-enoyl <=> CO2 + phosphatidylethanolamine dioctadec-11-enoyl  (cytosol)
   Genes: peg__SBML_DOT__1996 [peg_._1996]

228. CDP-diacylglycerol synthetase (n-C16:1), EC 2.7.7.41
   CTP + 1,2-dihexadec-9-enoyl-sn-glycerol 3-phosphate <=> PPi + CDP-1,2-dihexadec-9-enoylglycerol  (cytosol)
   Genes: peg__SBML_DOT__2045 [peg_._2045]

229. Phosphatidylserine syntase (n-C16:1), EC 2.7.8.8
   L-Serine + CDP-1,2-dihexadec-9-enoylglycerol => CMP + H+ + phosphatidylserine dihexadec-9-enoyl  (cytosol)
   Genes: peg__SBML_DOT__1997 [peg_._1997]

230. Phosphatidylserine decarboxylase (n-C16:1), EC 4.1.1.65
   2 H+ + phosphatidylserine dihexadec-9-enoyl <=> CO2 + phosphatidylethanolamine dihexadec-9enoyl  (cytosol)
   Genes: peg__SBML_DOT__1996 [peg_._1996]

231. CDP-diacylglycerol synthetase (n-C16:0), EC 2.7.7.41
   CTP + 1,2-dihexadecanoyl-sn-glycerol 3-phosphate <=> PPi + CDP-1,2-dihexadecanoylglycerol  (cytosol)
   Genes: peg__SBML_DOT__2045 [peg_._2045]